A KEGG organism pathway
Organism: Halomonas sp. 'Soap Lake #7' (Prokaryotes > Bacteria > other Gammaproteobacteria > Halomonas)
Projected from a reference pathway through KEGG orthologs, so not all of it need apply to this organism.
Only part of this genome's gene assignments is listed here.

## Reactions
- 4-Hydroxy-2-oxopentanoate => Pyruvate + Acetaldehyde. Acetaldehyde + Pyruvate <=> 4-Hydroxy-2-oxopentanoate (R00750, EC 4.1.3.39). Catalysed by 4-hydroxy 2-oxovalerate aldolase: B2G49_04330.
- Salicylate => Catechol. Salicylate + Oxygen + NADH + H+ <=> Catechol + CO2 + NAD+ + H2O (R00818, EC 1.14.13.1). Catalysed by salicylate hydroxylase: B2G49_18175.
- 2-Hydroxymuconate <=> gamma-Oxalocrotonate (R03966, EC 5.3.2.6). Catalysed by 4-oxalocrotonate tautomerase: B2G49_01255.

This pathway is Dioxin degradation - Halomonas sp. 'Soap Lake #7'.
KEGG pathway haso00621
Class: Metabolism > Xenobiotics biodegradation and metabolism
